Path2Models BMID000000142191: Amino sugar and nucleotide sugar metabolism
Organism: Neisseria gonorrhoeae TCDC-NG08107
16 reactions and 12 genes.
The model assigns no subsystems; reactions are grouped by the KEGG pathway of their KEGG reaction, so a group may be only a fragment of its pathway. Arrows are two-way because the pipeline did not curate directions.

reaction | equation | compartment | EC | gene rule | PMID
UTP:alpha-D-glucose-1-phosphate uridylyltransferase | H(+) + diphosphate(3-) + UDP-D-glucose(2-) ⇌ H(+) + UTP (3-) + alpha-D-glucose 1-phosphate(2-) | intracellular | 2.7.7.9 | NGTW08_0258 | -
alpha-D-Glucose 1-phosphate 1,6-phosphomutase | alpha-D-glucose 6-phosphate(2-) ⇌ alpha-D-glucose 1-phosphate(2-) | intracellular | 5.4.2.10, 5.4.2.2, 5.4.2.5, 5.4.2.6, 5.4.2.8 | NGTW08_0410 | -
UTP:N-acetyl-alpha-D-glucosamine-1-phosphate uridylyltransferase | H(+) + diphosphate(3-) + UDP-N-acetyl-alpha-D-glucosamine(2-) ⇌ H(+) + UTP (3-) + N-acetyl-alpha-D-glucosamine 1-phosphate(2-) | intracellular | 2.7.7.23 | NGTW08_1737 | -
Acetyl-CoA:D-glucosamine-1-phosphate N-acetyltransferase | H(+) + CoA + N-acetyl-alpha-D-glucosamine 1-phosphate(2-) ⇌ acetyl-CoA(4-) + alpha-D-glucosamine 1-phosphate(1-) | intracellular | 2.3.1.157 | NGTW08_1737 | -
D-Glucosamine 1-phosphate 1,6-phosphomutase | alpha-D-glucosamine 1-phosphate(1-) ⇌ 2-ammonio-2-deoxy-D-glucopyranose 6-phosphate(1-) | intracellular | 5.4.2.10, 5.4.2.2 | NGTW08_1234 | -
L-glutamine:D-fructose-6-phosphate isomerase (deaminating) | L-glutamine zwitterion + beta-D-fructofuranose 6-phosphate(2-) ⇌ 2-ammonio-2-deoxy-D-glucopyranose 6-phosphate(1-) + L-glutamate | intracellular | 2.6.1.16 | NGTW08_1743 | -
D-glucosamine-6-phosphate aminohydrolase (ketol isomerizing) | H2O + 2-ammonio-2-deoxy-D-glucopyranose 6-phosphate(1-) ⇌ NH4(+) + beta-D-fructofuranose 6-phosphate(2-) | intracellular | 3.5.99.6 | NGTW08_1743 | -
alpha-D-Glucose 6-phosphate ketol-isomerase | beta-D-fructofuranose 6-phosphate(2-) ⇌ alpha-D-glucose 6-phosphate(2-) | intracellular | 5.3.1.9 | NGTW08_0898 or NGTW08_1629 | -
ATP:alpha-D-glucose 6-phosphotransferase | H(+) + alpha-D-glucose 6-phosphate(2-) + ADP ⇌ ATP + alpha-D-glucose | intracellular | 2.7.1.1, 2.7.1.2 | NGTW08_0900 | -
Polyphosphate:D-glucose 6-phosphotransferase | an oligophosphate + alpha-D-glucose ⇌ an oligophosphate + alpha-D-glucose 6-phosphate(2-) | intracellular | 2.7.1.63 | NGTW08_0900 | -
D-mannose 6-phosphate 1,6-phosphomutase | alpha-D-mannose 1-phosphate(2-) ⇌ D-mannopyranose 6-phosphate(2-) | intracellular | 5.4.2.8 | NGTW08_0410 | -
UDP-glucose 4-epimerase | UDP-D-glucose(2-) ⇌ UDP-alpha-D-galactose | intracellular | 5.1.3.2 | NGTW08_1905 | -
Phosphoenolpyruvate:UDP-N-acetyl-D-glucosamine 1-carboxyvinyl-transferase | UDP-N-acetyl-alpha-D-glucosamine(2-) + phosphoenolpyruvate ⇌ UDP-N-acetyl-3-O-(1-carboxylatovinyl)-alpha-D-glucosamine + phosphate | intracellular | 2.5.1.7 | NGTW08_1880 | -
UDP-N-acetylmuramate:NADP+ oxidoreductase | H(+) + NADH(2-) + UDP-N-acetyl-3-O-(1-carboxylatovinyl)-alpha-D-glucosamine ⇌ UDP-N-acetyl-alpha-D-muramate + NAD(+) | intracellular | 1.1.1.158 | NGTW08_0429 | -
UDP-N-acetylmuramate:NADP+ oxidoreductase | H(+) + UDP-N-acetyl-3-O-(1-carboxylatovinyl)-alpha-D-glucosamine + NADPH ⇌ NADP(+) + UDP-N-acetyl-alpha-D-muramate | intracellular | 1.1.1.158 | NGTW08_0429 | -
chitobiose N-acetylglucosaminohydrolase | N,N'-diacetylchitobiose + H2O ⇌ 2 N-acetyl-D-glucosamine | intracellular | 3.2.1.52 | NGTW08_0114 | -

Genes: NGTW08_0898, NGTW08_1629, NGTW08_0410, NGTW08_0900, NGTW08_0258, NGTW08_1905, NGTW08_1743, NGTW08_1737, NGTW08_1234, NGTW08_1880, NGTW08_0429, NGTW08_0114